The Consensus Genome-Scale Metabolic Model of Yeast (cltorrealba/DC_dFBA_Zenteno): SLIME reaction (part 1 of 2)
Organism: Saccharomyces cerevisiae S288C
188 reactions.

1. inositol-P-ceramide B' (C24) [Golgi] SLIME rxn
   inositol-P-ceramide B' (C24) [Golgi] → 0.910264 inositol-P-ceramide backbone [Golgi] + 0.284483 C18:0 chain [cytoplasm] + 0.368644 C24:0 chain [cytoplasm]
   Note: pseudo-reaction part of the SLIMEr formalism (PR #112); units in mg/gDWh

2. lipid chain pseudoreaction
   0.00808584 C16:0 chain + 0.0237302 C16:1 chain + 0.00226632 C18:0 chain + 0.00870664 C18:1 chain → lipid chain  (cytoplasm)
   Note: pseudo-reaction part of the SLIMEr formalism (PR #112); units in mg/gDWh

3. inositol-P-ceramide B' (C26) [Golgi] SLIME rxn
   inositol-P-ceramide B' (C26) [Golgi] → 0.938317 inositol-P-ceramide backbone [Golgi] + 0.284483 C18:0 chain [cytoplasm] + 0.396698 C26:0 chain [cytoplasm]
   Note: pseudo-reaction part of the SLIMEr formalism (PR #112); units in mg/gDWh

4. inositol-P-ceramide C (C24) [Golgi] SLIME rxn
   inositol-P-ceramide C (C24) [Golgi] → 0.926263 inositol-P-ceramide backbone [Golgi] + 0.284483 C18:0 chain [cytoplasm] + 0.368644 C24:0 chain [cytoplasm]
   Note: pseudo-reaction part of the SLIMEr formalism (PR #112); units in mg/gDWh

5. inositol-P-ceramide C (C26) [Golgi] SLIME rxn
   inositol-P-ceramide C (C26) [Golgi] → 0.954317 inositol-P-ceramide backbone [Golgi] + 0.284483 C18:0 chain [cytoplasm] + 0.396698 C26:0 chain [cytoplasm]
   Note: pseudo-reaction part of the SLIMEr formalism (PR #112); units in mg/gDWh

6. inositol-P-ceramide A (C24) [Golgi] SLIME rxn
   inositol-P-ceramide A (C24) [Golgi] → 0.894264 inositol-P-ceramide backbone [Golgi] + 0.284483 C18:0 chain [cytoplasm] + 0.368644 C24:0 chain [cytoplasm]
   Note: pseudo-reaction part of the SLIMEr formalism (PR #112); units in mg/gDWh

7. inositol-P-ceramide A (C26) [Golgi] SLIME rxn
   inositol-P-ceramide A (C26) [Golgi] → 0.922318 inositol-P-ceramide backbone [Golgi] + 0.284483 C18:0 chain [cytoplasm] + 0.396698 C26:0 chain [cytoplasm]
   Note: pseudo-reaction part of the SLIMEr formalism (PR #112); units in mg/gDWh

8. inositol-P-ceramide B (C24) [Golgi] SLIME rxn
   inositol-P-ceramide B (C24) [Golgi] → 0.910264 inositol-P-ceramide backbone [Golgi] + 0.284483 C18:0 chain [cytoplasm] + 0.368644 C24:0 chain [cytoplasm]
   Note: pseudo-reaction part of the SLIMEr formalism (PR #112); units in mg/gDWh

9. inositol-P-ceramide B (C26) [Golgi] SLIME rxn
   inositol-P-ceramide B (C26) [Golgi] → 0.938317 inositol-P-ceramide backbone [Golgi] + 0.284483 C18:0 chain [cytoplasm] + 0.396698 C26:0 chain [cytoplasm]
   Note: pseudo-reaction part of the SLIMEr formalism (PR #112); units in mg/gDWh

10. inositol-P-ceramide D (C24) [Golgi] SLIME rxn
   inositol-P-ceramide D (C24) [Golgi] → 0.942262 inositol-P-ceramide backbone [Golgi] + 0.284483 C18:0 chain [cytoplasm] + 0.368644 C24:0 chain [cytoplasm]
   Note: pseudo-reaction part of the SLIMEr formalism (PR #112); units in mg/gDWh

11. inositol-P-ceramide D (C26) [Golgi] SLIME rxn
   inositol-P-ceramide D (C26) [Golgi] → 0.970316 inositol-P-ceramide backbone [Golgi] + 0.284483 C18:0 chain [cytoplasm] + 0.396698 C26:0 chain [cytoplasm]
   Note: pseudo-reaction part of the SLIMEr formalism (PR #112); units in mg/gDWh

12. inositol phosphomannosylinositol phosphoceramide A (C24) [Golgi] SLIME rxn
   inositol phosphomannosylinositol phosphoceramide A (C24) [Golgi] → 1.29853 inositol phosphomannosylinositol phosphoceramide backbone [Golgi] + 0.284483 C18:0 chain [cytoplasm] + 0.368644 C24:0 chain [cytoplasm]
   Note: pseudo-reaction part of the SLIMEr formalism (PR #112); units in mg/gDWh

13. inositol phosphomannosylinositol phosphoceramide A (C26) [Golgi] SLIME rxn
   inositol phosphomannosylinositol phosphoceramide A (C26) [Golgi] → 1.32658 inositol phosphomannosylinositol phosphoceramide backbone [Golgi] + 0.284483 C18:0 chain [cytoplasm] + 0.396698 C26:0 chain [cytoplasm]
   Note: pseudo-reaction part of the SLIMEr formalism (PR #112); units in mg/gDWh

14. inositol phosphomannosylinositol phosphoceramide B' (C24) [Golgi] SLIME rxn
   inositol phosphomannosylinositol phosphoceramide B' (C24) [Golgi] → 1.31453 inositol phosphomannosylinositol phosphoceramide backbone [Golgi] + 0.284483 C18:0 chain [cytoplasm] + 0.368644 C24:0 chain [cytoplasm]
   Note: pseudo-reaction part of the SLIMEr formalism (PR #112); units in mg/gDWh

15. inositol phosphomannosylinositol phosphoceramide B' (C26) [Golgi] SLIME rxn
   inositol phosphomannosylinositol phosphoceramide B' (C26) [Golgi] → 1.34258 inositol phosphomannosylinositol phosphoceramide backbone [Golgi] + 0.284483 C18:0 chain [cytoplasm] + 0.396698 C26:0 chain [cytoplasm]
   Note: pseudo-reaction part of the SLIMEr formalism (PR #112); units in mg/gDWh

16. inositol phosphomannosylinositol phosphoceramide B (C24) [Golgi] SLIME rxn
   inositol phosphomannosylinositol phosphoceramide B (C24) [Golgi] → 1.31453 inositol phosphomannosylinositol phosphoceramide backbone [Golgi] + 0.284483 C18:0 chain [cytoplasm] + 0.368644 C24:0 chain [cytoplasm]
   Note: pseudo-reaction part of the SLIMEr formalism (PR #112); units in mg/gDWh

17. inositol phosphomannosylinositol phosphoceramide B (C26) [Golgi] SLIME rxn
   inositol phosphomannosylinositol phosphoceramide B (C26) [Golgi] → 1.34258 inositol phosphomannosylinositol phosphoceramide backbone [Golgi] + 0.284483 C18:0 chain [cytoplasm] + 0.396698 C26:0 chain [cytoplasm]
   Note: pseudo-reaction part of the SLIMEr formalism (PR #112); units in mg/gDWh

18. inositol phosphomannosylinositol phosphoceramide C (C24) [Golgi] SLIME rxn
   inositol phosphomannosylinositol phosphoceramide C (C24) [Golgi] → 1.33053 inositol phosphomannosylinositol phosphoceramide backbone [Golgi] + 0.284483 C18:0 chain [cytoplasm] + 0.368644 C24:0 chain [cytoplasm]
   Note: pseudo-reaction part of the SLIMEr formalism (PR #112); units in mg/gDWh

19. inositol phosphomannosylinositol phosphoceramide C (C26) [Golgi] SLIME rxn
   inositol phosphomannosylinositol phosphoceramide C (C26) [Golgi] → 1.35858 inositol phosphomannosylinositol phosphoceramide backbone [Golgi] + 0.284483 C18:0 chain [cytoplasm] + 0.396698 C26:0 chain [cytoplasm]
   Note: pseudo-reaction part of the SLIMEr formalism (PR #112); units in mg/gDWh

20. inositol phosphomannosylinositol phosphoceramide D (C24) [Golgi] SLIME rxn
   inositol phosphomannosylinositol phosphoceramide D (C24) [Golgi] → 1.34653 inositol phosphomannosylinositol phosphoceramide backbone [Golgi] + 0.284483 C18:0 chain [cytoplasm] + 0.368644 C24:0 chain [cytoplasm]
   Note: pseudo-reaction part of the SLIMEr formalism (PR #112); units in mg/gDWh

21. inositol phosphomannosylinositol phosphoceramide D (C26) [Golgi] SLIME rxn
   inositol phosphomannosylinositol phosphoceramide D (C26) [Golgi] → 1.37458 inositol phosphomannosylinositol phosphoceramide backbone [Golgi] + 0.284483 C18:0 chain [cytoplasm] + 0.396698 C26:0 chain [cytoplasm]
   Note: pseudo-reaction part of the SLIMEr formalism (PR #112); units in mg/gDWh

22. mannosylinositol phosphorylceramide B' (C24) [Golgi] SLIME rxn
   mannosylinositol phosphorylceramide B' (C24) [Golgi] → 1.07241 mannosylinositol phosphorylceramide backbone [Golgi] + 0.284483 C18:0 chain [cytoplasm] + 0.368644 C24:0 chain [cytoplasm]
   Note: pseudo-reaction part of the SLIMEr formalism (PR #112); units in mg/gDWh

23. mannosylinositol phosphorylceramide B' (C26) [Golgi] SLIME rxn
   mannosylinositol phosphorylceramide B' (C26) [Golgi] → 1.10046 mannosylinositol phosphorylceramide backbone [Golgi] + 0.284483 C18:0 chain [cytoplasm] + 0.396698 C26:0 chain [cytoplasm]
   Note: pseudo-reaction part of the SLIMEr formalism (PR #112); units in mg/gDWh

24. mannosylinositol phosphorylceramide C (C24) [Golgi] SLIME rxn
   mannosylinositol phosphorylceramide C (C24) [Golgi] → 1.08841 mannosylinositol phosphorylceramide backbone [Golgi] + 0.284483 C18:0 chain [cytoplasm] + 0.368644 C24:0 chain [cytoplasm]
   Note: pseudo-reaction part of the SLIMEr formalism (PR #112); units in mg/gDWh

25. mannosylinositol phosphorylceramide C (C26) [Golgi] SLIME rxn
   mannosylinositol phosphorylceramide C (C26) [Golgi] → 1.11646 mannosylinositol phosphorylceramide backbone [Golgi] + 0.284483 C18:0 chain [cytoplasm] + 0.396698 C26:0 chain [cytoplasm]
   Note: pseudo-reaction part of the SLIMEr formalism (PR #112); units in mg/gDWh

26. mannosylinositol phosphorylceramide A (C24) [Golgi] SLIME rxn
   mannosylinositol phosphorylceramide A (C24) [Golgi] → 1.05641 mannosylinositol phosphorylceramide backbone [Golgi] + 0.284483 C18:0 chain [cytoplasm] + 0.368644 C24:0 chain [cytoplasm]
   Note: pseudo-reaction part of the SLIMEr formalism (PR #112); units in mg/gDWh

27. mannosylinositol phosphorylceramide A (C26) [Golgi] SLIME rxn
   mannosylinositol phosphorylceramide A (C26) [Golgi] → 1.08446 mannosylinositol phosphorylceramide backbone [Golgi] + 0.284483 C18:0 chain [cytoplasm] + 0.396698 C26:0 chain [cytoplasm]
   Note: pseudo-reaction part of the SLIMEr formalism (PR #112); units in mg/gDWh

28. mannosylinositol phosphorylceramide B (C24) [Golgi] SLIME rxn
   mannosylinositol phosphorylceramide B (C24) [Golgi] → 1.07241 mannosylinositol phosphorylceramide backbone [Golgi] + 0.284483 C18:0 chain [cytoplasm] + 0.368644 C24:0 chain [cytoplasm]
   Note: pseudo-reaction part of the SLIMEr formalism (PR #112); units in mg/gDWh

29. mannosylinositol phosphorylceramide B (C26) [Golgi] SLIME rxn
   mannosylinositol phosphorylceramide B (C26) [Golgi] → 1.10046 mannosylinositol phosphorylceramide backbone [Golgi] + 0.284483 C18:0 chain [cytoplasm] + 0.396698 C26:0 chain [cytoplasm]
   Note: pseudo-reaction part of the SLIMEr formalism (PR #112); units in mg/gDWh

30. mannosylinositol phosphorylceramide D (C24) [Golgi] SLIME rxn
   mannosylinositol phosphorylceramide D (C24) [Golgi] → 1.1044 mannosylinositol phosphorylceramide backbone [Golgi] + 0.284483 C18:0 chain [cytoplasm] + 0.368644 C24:0 chain [cytoplasm]
   Note: pseudo-reaction part of the SLIMEr formalism (PR #112); units in mg/gDWh

31. mannosylinositol phosphorylceramide D (C26) [Golgi] SLIME rxn
   mannosylinositol phosphorylceramide D (C26) [Golgi] → 1.13246 mannosylinositol phosphorylceramide backbone [Golgi] + 0.284483 C18:0 chain [cytoplasm] + 0.396698 C26:0 chain [cytoplasm]
   Note: pseudo-reaction part of the SLIMEr formalism (PR #112); units in mg/gDWh

32. 1-phosphatidyl-1D-myo-inositol (1-16:0, 2-16:1) [cytoplasm] SLIME rxn
   1-phosphatidyl-1D-myo-inositol (1-16:0, 2-16:1) → 0.809028 1-phosphatidyl-1D-myo-inositol backbone + 0.256429 C16:0 chain + 0.254413 C16:1 chain  (cytoplasm)
   Note: pseudo-reaction part of the SLIMEr formalism (PR #112); units in mg/gDWh

33. lipid backbone pseudoreaction
   0.0069103 1-phosphatidyl-1D-myo-inositol backbone + 0.0265829 ergosterol + 0.0068058 ergosterol ester backbone + 0.0014801 fatty acid backbone + 0.0059508 phosphatidyl-L-serine backbone + 0.025783 phosphatidylcholine backbone + 0.0069293 phosphatidylethanolamine backbone + 0.0068571 triglyceride backbone → lipid backbone  (cytoplasm)
   Note: pseudo-reaction part of the SLIMEr formalism (PR #112); units in mg/gDWh

34. 1-phosphatidyl-1D-myo-inositol (1-16:1, 2-16:1) [cytoplasm] SLIME rxn
   1-phosphatidyl-1D-myo-inositol (1-16:1, 2-16:1) → 0.807012 1-phosphatidyl-1D-myo-inositol backbone + 0.508826 C16:1 chain  (cytoplasm)
   Note: pseudo-reaction part of the SLIMEr formalism (PR #112); units in mg/gDWh

35. 1-phosphatidyl-1D-myo-inositol (1-18:0, 2-16:1) [cytoplasm] SLIME rxn
   1-phosphatidyl-1D-myo-inositol (1-18:0, 2-16:1) → 0.837082 1-phosphatidyl-1D-myo-inositol backbone + 0.254413 C16:1 chain + 0.284483 C18:0 chain  (cytoplasm)
   Note: pseudo-reaction part of the SLIMEr formalism (PR #112); units in mg/gDWh

36. 1-phosphatidyl-1D-myo-inositol (1-18:1, 2-16:1) [cytoplasm] SLIME rxn
   1-phosphatidyl-1D-myo-inositol (1-18:1, 2-16:1) → 0.835066 1-phosphatidyl-1D-myo-inositol backbone + 0.254413 C16:1 chain + 0.282467 C18:1 chain  (cytoplasm)
   Note: pseudo-reaction part of the SLIMEr formalism (PR #112); units in mg/gDWh

37. 1-phosphatidyl-1D-myo-inositol (1-16:0, 2-18:1) [cytoplasm] SLIME rxn
   1-phosphatidyl-1D-myo-inositol (1-16:0, 2-18:1) → 0.837082 1-phosphatidyl-1D-myo-inositol backbone + 0.256429 C16:0 chain + 0.282467 C18:1 chain  (cytoplasm)
   Note: pseudo-reaction part of the SLIMEr formalism (PR #112); units in mg/gDWh

38. 1-phosphatidyl-1D-myo-inositol (1-16:1, 2-18:1) [cytoplasm] SLIME rxn
   1-phosphatidyl-1D-myo-inositol (1-16:1, 2-18:1) → 0.835066 1-phosphatidyl-1D-myo-inositol backbone + 0.254413 C16:1 chain + 0.282467 C18:1 chain  (cytoplasm)
   Note: pseudo-reaction part of the SLIMEr formalism (PR #112); units in mg/gDWh

39. 1-phosphatidyl-1D-myo-inositol (1-18:0, 2-18:1) [cytoplasm] SLIME rxn
   1-phosphatidyl-1D-myo-inositol (1-18:0, 2-18:1) → 0.865136 1-phosphatidyl-1D-myo-inositol backbone + 0.284483 C18:0 chain + 0.282467 C18:1 chain  (cytoplasm)
   Note: pseudo-reaction part of the SLIMEr formalism (PR #112); units in mg/gDWh

40. 1-phosphatidyl-1D-myo-inositol (1-18:1, 2-18:1) [cytoplasm] SLIME rxn
   1-phosphatidyl-1D-myo-inositol (1-18:1, 2-18:1) → 0.86312 1-phosphatidyl-1D-myo-inositol backbone + 0.564934 C18:1 chain  (cytoplasm)
   Note: pseudo-reaction part of the SLIMEr formalism (PR #112); units in mg/gDWh

41. ergosteryl palmitoleate [endoplasmic reticulum membrane] SLIME rxn
   ergosteryl palmitoleate [endoplasmic reticulum membrane] → 0.633054 ergosterol ester backbone [endoplasmic reticulum membrane] + 0.254413 C16:1 chain [cytoplasm]
   Note: pseudo-reaction part of the SLIMEr formalism (PR #112); units in mg/gDWh

42. ergosteryl oleate [endoplasmic reticulum membrane] SLIME rxn
   ergosteryl oleate [endoplasmic reticulum membrane] → 0.661108 ergosterol ester backbone [endoplasmic reticulum membrane] + 0.282467 C18:1 chain [cytoplasm]
   Note: pseudo-reaction part of the SLIMEr formalism (PR #112); units in mg/gDWh

43. palmitate [cytoplasm] SLIME rxn
   palmitate → 0.255421 fatty acid backbone + 0.256429 C16:0 chain  (cytoplasm)
   Note: pseudo-reaction part of the SLIMEr formalism (PR #112); units in mg/gDWh

44. palmitoleate [cytoplasm] SLIME rxn
   palmitoleate → 0.253405 fatty acid backbone + 0.254413 C16:1 chain  (cytoplasm)
   Note: pseudo-reaction part of the SLIMEr formalism (PR #112); units in mg/gDWh

45. stearate [cytoplasm] SLIME rxn
   stearate → 0.283475 fatty acid backbone + 0.284483 C18:0 chain  (cytoplasm)
   Note: pseudo-reaction part of the SLIMEr formalism (PR #112); units in mg/gDWh

46. oleate [cytoplasm] SLIME rxn
   oleate → 0.281459 fatty acid backbone + 0.282467 C18:1 chain  (cytoplasm)
   Note: pseudo-reaction part of the SLIMEr formalism (PR #112); units in mg/gDWh

47. phosphatidyl-L-serine (1-16:0, 2-16:1) [endoplasmic reticulum membrane] SLIME rxn
   phosphatidyl-L-serine (1-16:0, 2-16:1) [endoplasmic reticulum membrane] → 0.733964 phosphatidyl-L-serine backbone [endoplasmic reticulum membrane] + 0.256429 C16:0 chain [cytoplasm] + 0.254413 C16:1 chain [cytoplasm]
   Note: pseudo-reaction part of the SLIMEr formalism (PR #112); units in mg/gDWh

48. phosphatidyl-L-serine (1-16:1, 2-16:1) [endoplasmic reticulum membrane] SLIME rxn
   phosphatidyl-L-serine (1-16:1, 2-16:1) [endoplasmic reticulum membrane] → 0.731948 phosphatidyl-L-serine backbone [endoplasmic reticulum membrane] + 0.508826 C16:1 chain [cytoplasm]
   Note: pseudo-reaction part of the SLIMEr formalism (PR #112); units in mg/gDWh

49. phosphatidyl-L-serine (1-18:0, 2-16:1) [endoplasmic reticulum membrane] SLIME rxn
   phosphatidyl-L-serine (1-18:0, 2-16:1) [endoplasmic reticulum membrane] → 0.762018 phosphatidyl-L-serine backbone [endoplasmic reticulum membrane] + 0.254413 C16:1 chain [cytoplasm] + 0.284483 C18:0 chain [cytoplasm]
   Note: pseudo-reaction part of the SLIMEr formalism (PR #112); units in mg/gDWh

50. phosphatidyl-L-serine (1-18:1, 2-16:1) [endoplasmic reticulum membrane] SLIME rxn
   phosphatidyl-L-serine (1-18:1, 2-16:1) [endoplasmic reticulum membrane] → 0.760002 phosphatidyl-L-serine backbone [endoplasmic reticulum membrane] + 0.254413 C16:1 chain [cytoplasm] + 0.282467 C18:1 chain [cytoplasm]
   Note: pseudo-reaction part of the SLIMEr formalism (PR #112); units in mg/gDWh

51. phosphatidyl-L-serine (1-16:0, 2-18:1) [endoplasmic reticulum membrane] SLIME rxn
   phosphatidyl-L-serine (1-16:0, 2-18:1) [endoplasmic reticulum membrane] → 0.762018 phosphatidyl-L-serine backbone [endoplasmic reticulum membrane] + 0.256429 C16:0 chain [cytoplasm] + 0.282467 C18:1 chain [cytoplasm]
   Note: pseudo-reaction part of the SLIMEr formalism (PR #112); units in mg/gDWh

52. phosphatidyl-L-serine (1-16:1, 2-18:1) [endoplasmic reticulum membrane] SLIME rxn
   phosphatidyl-L-serine (1-16:1, 2-18:1) [endoplasmic reticulum membrane] → 0.760002 phosphatidyl-L-serine backbone [endoplasmic reticulum membrane] + 0.254413 C16:1 chain [cytoplasm] + 0.282467 C18:1 chain [cytoplasm]
   Note: pseudo-reaction part of the SLIMEr formalism (PR #112); units in mg/gDWh

53. phosphatidyl-L-serine (1-18:0, 2-18:1) [endoplasmic reticulum membrane] SLIME rxn
   phosphatidyl-L-serine (1-18:0, 2-18:1) [endoplasmic reticulum membrane] → 0.790072 phosphatidyl-L-serine backbone [endoplasmic reticulum membrane] + 0.284483 C18:0 chain [cytoplasm] + 0.282467 C18:1 chain [cytoplasm]
   Note: pseudo-reaction part of the SLIMEr formalism (PR #112); units in mg/gDWh

54. phosphatidyl-L-serine (1-18:1, 2-18:1) [endoplasmic reticulum membrane] SLIME rxn
   phosphatidyl-L-serine (1-18:1, 2-18:1) [endoplasmic reticulum membrane] → 0.788056 phosphatidyl-L-serine backbone [endoplasmic reticulum membrane] + 0.564934 C18:1 chain [cytoplasm]
   Note: pseudo-reaction part of the SLIMEr formalism (PR #112); units in mg/gDWh

55. phosphatidylcholine (1-16:0, 2-16:1) [endoplasmic reticulum membrane] SLIME rxn
   phosphatidylcholine (1-16:0, 2-16:1) [endoplasmic reticulum membrane] → 0.732035 phosphatidylcholine backbone [endoplasmic reticulum membrane] + 0.256429 C16:0 chain [cytoplasm] + 0.254413 C16:1 chain [cytoplasm]
   Note: pseudo-reaction part of the SLIMEr formalism (PR #112); units in mg/gDWh

56. phosphatidylcholine (1-16:1, 2-16:1) [endoplasmic reticulum membrane] SLIME rxn
   phosphatidylcholine (1-16:1, 2-16:1) [endoplasmic reticulum membrane] → 0.730019 phosphatidylcholine backbone [endoplasmic reticulum membrane] + 0.508826 C16:1 chain [cytoplasm]
   Note: pseudo-reaction part of the SLIMEr formalism (PR #112); units in mg/gDWh

57. phosphatidylcholine (1-18:0, 2-16:1) [endoplasmic reticulum membrane] SLIME rxn
   phosphatidylcholine (1-18:0, 2-16:1) [endoplasmic reticulum membrane] → 0.744089 phosphatidylcholine backbone [endoplasmic reticulum membrane] + 0.254413 C16:1 chain [cytoplasm] + 0.284483 C18:0 chain [cytoplasm]
   Note: pseudo-reaction part of the SLIMEr formalism (PR #112); units in mg/gDWh

58. phosphatidylcholine (1-18:1, 2-16:1) [endoplasmic reticulum membrane] SLIME rxn
   phosphatidylcholine (1-18:1, 2-16:1) [endoplasmic reticulum membrane] → 0.742074 phosphatidylcholine backbone [endoplasmic reticulum membrane] + 0.254413 C16:1 chain [cytoplasm] + 0.282467 C18:1 chain [cytoplasm]
   Note: pseudo-reaction part of the SLIMEr formalism (PR #112); units in mg/gDWh

59. phosphatidylcholine (1-16:0, 2-18:1) [endoplasmic reticulum membrane] SLIME rxn
   phosphatidylcholine (1-16:0, 2-18:1) [endoplasmic reticulum membrane] → 0.760089 phosphatidylcholine backbone [endoplasmic reticulum membrane] + 0.256429 C16:0 chain [cytoplasm] + 0.282467 C18:1 chain [cytoplasm]
   Note: pseudo-reaction part of the SLIMEr formalism (PR #112); units in mg/gDWh

60. phosphatidylcholine (1-16:1, 2-18:1) [endoplasmic reticulum membrane] SLIME rxn
   phosphatidylcholine (1-16:1, 2-18:1) [endoplasmic reticulum membrane] → 0.758073 phosphatidylcholine backbone [endoplasmic reticulum membrane] + 0.254413 C16:1 chain [cytoplasm] + 0.282467 C18:1 chain [cytoplasm]
   Note: pseudo-reaction part of the SLIMEr formalism (PR #112); units in mg/gDWh

61. phosphatidylcholine (1-18:0, 2-18:1) [endoplasmic reticulum membrane] SLIME rxn
   phosphatidylcholine (1-18:0, 2-18:1) [endoplasmic reticulum membrane] → 0.772143 phosphatidylcholine backbone [endoplasmic reticulum membrane] + 0.284483 C18:0 chain [cytoplasm] + 0.282467 C18:1 chain [cytoplasm]
   Note: pseudo-reaction part of the SLIMEr formalism (PR #112); units in mg/gDWh

62. phosphatidylcholine (1-18:1, 2-18:1) [endoplasmic reticulum membrane] SLIME rxn
   phosphatidylcholine (1-18:1, 2-18:1) [endoplasmic reticulum membrane] → 0.770127 phosphatidylcholine backbone [endoplasmic reticulum membrane] + 0.564934 C18:1 chain [cytoplasm]
   Note: pseudo-reaction part of the SLIMEr formalism (PR #112); units in mg/gDWh

63. phosphatidylethanolamine (1-16:0, 2-16:1) [endoplasmic reticulum membrane] SLIME rxn
   phosphatidylethanolamine (1-16:0, 2-16:1) [endoplasmic reticulum membrane] → 0.689954 phosphatidylethanolamine backbone [endoplasmic reticulum membrane] + 0.256429 C16:0 chain [cytoplasm] + 0.254413 C16:1 chain [cytoplasm]
   Note: pseudo-reaction part of the SLIMEr formalism (PR #112); units in mg/gDWh

64. phosphatidylethanolamine (1-16:1, 2-16:1) [endoplasmic reticulum membrane] SLIME rxn
   phosphatidylethanolamine (1-16:1, 2-16:1) [endoplasmic reticulum membrane] → 0.687939 phosphatidylethanolamine backbone [endoplasmic reticulum membrane] + 0.508826 C16:1 chain [cytoplasm]
   Note: pseudo-reaction part of the SLIMEr formalism (PR #112); units in mg/gDWh

65. phosphatidylethanolamine (1-18:0, 2-16:1) [endoplasmic reticulum membrane] SLIME rxn
   phosphatidylethanolamine (1-18:0, 2-16:1) [endoplasmic reticulum membrane] → 0.718008 phosphatidylethanolamine backbone [endoplasmic reticulum membrane] + 0.254413 C16:1 chain [cytoplasm] + 0.284483 C18:0 chain [cytoplasm]
   Note: pseudo-reaction part of the SLIMEr formalism (PR #112); units in mg/gDWh

66. phosphatidylethanolamine (1-18:1, 2-16:1) [endoplasmic reticulum membrane] SLIME rxn
   phosphatidylethanolamine (1-18:1, 2-16:1) [endoplasmic reticulum membrane] → 0.715992 phosphatidylethanolamine backbone [endoplasmic reticulum membrane] + 0.254413 C16:1 chain [cytoplasm] + 0.282467 C18:1 chain [cytoplasm]
   Note: pseudo-reaction part of the SLIMEr formalism (PR #112); units in mg/gDWh

67. phosphatidylethanolamine (1-16:0, 2-18:1) [endoplasmic reticulum membrane] SLIME rxn
   phosphatidylethanolamine (1-16:0, 2-18:1) [endoplasmic reticulum membrane] → 0.718008 phosphatidylethanolamine backbone [endoplasmic reticulum membrane] + 0.256429 C16:0 chain [cytoplasm] + 0.282467 C18:1 chain [cytoplasm]
   Note: pseudo-reaction part of the SLIMEr formalism (PR #112); units in mg/gDWh

68. phosphatidylethanolamine (1-16:1, 2-18:1) [endoplasmic reticulum membrane] SLIME rxn
   phosphatidylethanolamine (1-16:1, 2-18:1) [endoplasmic reticulum membrane] → 0.715992 phosphatidylethanolamine backbone [endoplasmic reticulum membrane] + 0.254413 C16:1 chain [cytoplasm] + 0.282467 C18:1 chain [cytoplasm]
   Note: pseudo-reaction part of the SLIMEr formalism (PR #112); units in mg/gDWh

69. phosphatidylethanolamine (1-18:0, 2-18:1) [endoplasmic reticulum membrane] SLIME rxn
   phosphatidylethanolamine (1-18:0, 2-18:1) [endoplasmic reticulum membrane] → 0.746062 phosphatidylethanolamine backbone [endoplasmic reticulum membrane] + 0.284483 C18:0 chain [cytoplasm] + 0.282467 C18:1 chain [cytoplasm]
   Note: pseudo-reaction part of the SLIMEr formalism (PR #112); units in mg/gDWh

70. phosphatidylethanolamine (1-18:1, 2-18:1) [endoplasmic reticulum membrane] SLIME rxn
   phosphatidylethanolamine (1-18:1, 2-18:1) [endoplasmic reticulum membrane] → 0.744046 phosphatidylethanolamine backbone [endoplasmic reticulum membrane] + 0.564934 C18:1 chain [cytoplasm]
   Note: pseudo-reaction part of the SLIMEr formalism (PR #112); units in mg/gDWh

71. triglyceride (1-16:0, 2-16:1, 3-16:0) [endoplasmic reticulum membrane] SLIME rxn
   triglyceride (1-16:0, 2-16:1, 3-16:0) [endoplasmic reticulum membrane] → 0.80532 triglyceride backbone [endoplasmic reticulum membrane] + 0.512858 C16:0 chain [cytoplasm] + 0.254413 C16:1 chain [cytoplasm]
   Note: pseudo-reaction part of the SLIMEr formalism (PR #112); units in mg/gDWh

72. triglyceride (1-16:0, 2-18:1, 3-16:0) [endoplasmic reticulum membrane] SLIME rxn
   triglyceride (1-16:0, 2-18:1, 3-16:0) [endoplasmic reticulum membrane] → 0.833373 triglyceride backbone [endoplasmic reticulum membrane] + 0.512858 C16:0 chain [cytoplasm] + 0.282467 C18:1 chain [cytoplasm]
   Note: pseudo-reaction part of the SLIMEr formalism (PR #112); units in mg/gDWh

73. triglyceride (1-16:1, 2-16:1, 3-16:0) [endoplasmic reticulum membrane] SLIME rxn
   triglyceride (1-16:1, 2-16:1, 3-16:0) [endoplasmic reticulum membrane] → 0.803304 triglyceride backbone [endoplasmic reticulum membrane] + 0.256429 C16:0 chain [cytoplasm] + 0.508826 C16:1 chain [cytoplasm]
   Note: pseudo-reaction part of the SLIMEr formalism (PR #112); units in mg/gDWh

74. triglyceride (1-16:1, 2-18:1, 3-16:0) [endoplasmic reticulum membrane] SLIME rxn
   triglyceride (1-16:1, 2-18:1, 3-16:0) [endoplasmic reticulum membrane] → 0.831358 triglyceride backbone [endoplasmic reticulum membrane] + 0.256429 C16:0 chain [cytoplasm] + 0.254413 C16:1 chain [cytoplasm] + 0.282467 C18:1 chain [cytoplasm]
   Note: pseudo-reaction part of the SLIMEr formalism (PR #112); units in mg/gDWh

75. triglyceride (1-18:0, 2-16:1, 3-16:0) [endoplasmic reticulum membrane] SLIME rxn
   triglyceride (1-18:0, 2-16:1, 3-16:0) [endoplasmic reticulum membrane] → 0.833373 triglyceride backbone [endoplasmic reticulum membrane] + 0.256429 C16:0 chain [cytoplasm] + 0.254413 C16:1 chain [cytoplasm] + 0.284483 C18:0 chain [cytoplasm]
   Note: pseudo-reaction part of the SLIMEr formalism (PR #112); units in mg/gDWh

76. triglyceride (1-18:0, 2-18:1, 3-16:0) [endoplasmic reticulum membrane] SLIME rxn
   triglyceride (1-18:0, 2-18:1, 3-16:0) [endoplasmic reticulum membrane] → 0.861427 triglyceride backbone [endoplasmic reticulum membrane] + 0.256429 C16:0 chain [cytoplasm] + 0.284483 C18:0 chain [cytoplasm] + 0.282467 C18:1 chain [cytoplasm]
   Note: pseudo-reaction part of the SLIMEr formalism (PR #112); units in mg/gDWh

77. triglyceride (1-18:1, 2-16:1, 3-16:0) [endoplasmic reticulum membrane] SLIME rxn
   triglyceride (1-18:1, 2-16:1, 3-16:0) [endoplasmic reticulum membrane] → 0.831358 triglyceride backbone [endoplasmic reticulum membrane] + 0.256429 C16:0 chain [cytoplasm] + 0.254413 C16:1 chain [cytoplasm] + 0.282467 C18:1 chain [cytoplasm]
   Note: pseudo-reaction part of the SLIMEr formalism (PR #112); units in mg/gDWh

78. triglyceride (1-18:1, 2-18:1, 3-16:0) [endoplasmic reticulum membrane] SLIME rxn
   triglyceride (1-18:1, 2-18:1, 3-16:0) [endoplasmic reticulum membrane] → 0.859411 triglyceride backbone [endoplasmic reticulum membrane] + 0.256429 C16:0 chain [cytoplasm] + 0.564934 C18:1 chain [cytoplasm]
   Note: pseudo-reaction part of the SLIMEr formalism (PR #112); units in mg/gDWh

79. triglyceride (1-16:0, 2-16:1, 3-16:1) [endoplasmic reticulum membrane] SLIME rxn
   triglyceride (1-16:0, 2-16:1, 3-16:1) [endoplasmic reticulum membrane] → 0.803304 triglyceride backbone [endoplasmic reticulum membrane] + 0.256429 C16:0 chain [cytoplasm] + 0.508826 C16:1 chain [cytoplasm]
   Note: pseudo-reaction part of the SLIMEr formalism (PR #112); units in mg/gDWh

80. triglyceride (1-16:0, 2-18:1, 3-16:1) [endoplasmic reticulum membrane] SLIME rxn
   triglyceride (1-16:0, 2-18:1, 3-16:1) [endoplasmic reticulum membrane] → 0.831358 triglyceride backbone [endoplasmic reticulum membrane] + 0.256429 C16:0 chain [cytoplasm] + 0.254413 C16:1 chain [cytoplasm] + 0.282467 C18:1 chain [cytoplasm]
   Note: pseudo-reaction part of the SLIMEr formalism (PR #112); units in mg/gDWh

81. triglyceride (1-16:1, 2-16:1, 3-16:1) [endoplasmic reticulum membrane] SLIME rxn
   triglyceride (1-16:1, 2-16:1, 3-16:1) [endoplasmic reticulum membrane] → 0.801288 triglyceride backbone [endoplasmic reticulum membrane] + 0.763239 C16:1 chain [cytoplasm]
   Note: pseudo-reaction part of the SLIMEr formalism (PR #112); units in mg/gDWh

82. triglyceride (1-16:1, 2-18:1, 3-16:1) [endoplasmic reticulum membrane] SLIME rxn
   triglyceride (1-16:1, 2-18:1, 3-16:1) [endoplasmic reticulum membrane] → 0.829342 triglyceride backbone [endoplasmic reticulum membrane] + 0.508826 C16:1 chain [cytoplasm] + 0.282467 C18:1 chain [cytoplasm]
   Note: pseudo-reaction part of the SLIMEr formalism (PR #112); units in mg/gDWh

83. triglyceride (1-18:0, 2-16:1, 3-16:1) [endoplasmic reticulum membrane] SLIME rxn
   triglyceride (1-18:0, 2-16:1, 3-16:1) [endoplasmic reticulum membrane] → 0.831358 triglyceride backbone [endoplasmic reticulum membrane] + 0.508826 C16:1 chain [cytoplasm] + 0.284483 C18:0 chain [cytoplasm]
   Note: pseudo-reaction part of the SLIMEr formalism (PR #112); units in mg/gDWh

84. triglyceride (1-18:0, 2-18:1, 3-16:1) [endoplasmic reticulum membrane] SLIME rxn
   triglyceride (1-18:0, 2-18:1, 3-16:1) [endoplasmic reticulum membrane] → 0.859411 triglyceride backbone [endoplasmic reticulum membrane] + 0.254413 C16:1 chain [cytoplasm] + 0.284483 C18:0 chain [cytoplasm] + 0.282467 C18:1 chain [cytoplasm]
   Note: pseudo-reaction part of the SLIMEr formalism (PR #112); units in mg/gDWh

85. triglyceride (1-18:1, 2-16:1, 3-16:1) [endoplasmic reticulum membrane] SLIME rxn
   triglyceride (1-18:1, 2-16:1, 3-16:1) [endoplasmic reticulum membrane] → 0.829342 triglyceride backbone [endoplasmic reticulum membrane] + 0.508826 C16:1 chain [cytoplasm] + 0.282467 C18:1 chain [cytoplasm]
   Note: pseudo-reaction part of the SLIMEr formalism (PR #112); units in mg/gDWh

86. triglyceride (1-18:1, 2-18:1, 3-16:1) [endoplasmic reticulum membrane] SLIME rxn
   triglyceride (1-18:1, 2-18:1, 3-16:1) [endoplasmic reticulum membrane] → 0.857395 triglyceride backbone [endoplasmic reticulum membrane] + 0.254413 C16:1 chain [cytoplasm] + 0.564934 C18:1 chain [cytoplasm]
   Note: pseudo-reaction part of the SLIMEr formalism (PR #112); units in mg/gDWh

87. triglyceride (1-16:0, 2-16:1, 3-18:0) [endoplasmic reticulum membrane] SLIME rxn
   triglyceride (1-16:0, 2-16:1, 3-18:0) [endoplasmic reticulum membrane] → 0.833373 triglyceride backbone [endoplasmic reticulum membrane] + 0.256429 C16:0 chain [cytoplasm] + 0.254413 C16:1 chain [cytoplasm] + 0.284483 C18:0 chain [cytoplasm]
   Note: pseudo-reaction part of the SLIMEr formalism (PR #112); units in mg/gDWh

88. triglyceride (1-16:0, 2-18:1, 3-18:0) [endoplasmic reticulum membrane] SLIME rxn
   triglyceride (1-16:0, 2-18:1, 3-18:0) [endoplasmic reticulum membrane] → 0.861427 triglyceride backbone [endoplasmic reticulum membrane] + 0.256429 C16:0 chain [cytoplasm] + 0.284483 C18:0 chain [cytoplasm] + 0.282467 C18:1 chain [cytoplasm]
   Note: pseudo-reaction part of the SLIMEr formalism (PR #112); units in mg/gDWh

89. triglyceride (1-16:1, 2-16:1, 3-18:0) [endoplasmic reticulum membrane] SLIME rxn
   triglyceride (1-16:1, 2-16:1, 3-18:0) [endoplasmic reticulum membrane] → 0.831358 triglyceride backbone [endoplasmic reticulum membrane] + 0.508826 C16:1 chain [cytoplasm] + 0.284483 C18:0 chain [cytoplasm]
   Note: pseudo-reaction part of the SLIMEr formalism (PR #112); units in mg/gDWh

90. triglyceride (1-16:1, 2-18:1, 3-18:0) [endoplasmic reticulum membrane] SLIME rxn
   triglyceride (1-16:1, 2-18:1, 3-18:0) [endoplasmic reticulum membrane] → 0.859411 triglyceride backbone [endoplasmic reticulum membrane] + 0.254413 C16:1 chain [cytoplasm] + 0.284483 C18:0 chain [cytoplasm] + 0.282467 C18:1 chain [cytoplasm]
   Note: pseudo-reaction part of the SLIMEr formalism (PR #112); units in mg/gDWh

91. triglyceride (1-18:0, 2-16:1, 3-18:0) [endoplasmic reticulum membrane] SLIME rxn
   triglyceride (1-18:0, 2-16:1, 3-18:0) [endoplasmic reticulum membrane] → 0.861427 triglyceride backbone [endoplasmic reticulum membrane] + 0.254413 C16:1 chain [cytoplasm] + 0.568965 C18:0 chain [cytoplasm]
   Note: pseudo-reaction part of the SLIMEr formalism (PR #112); units in mg/gDWh

92. triglyceride (1-18:0, 2-18:1, 3-18:0) [endoplasmic reticulum membrane] SLIME rxn
   triglyceride (1-18:0, 2-18:1, 3-18:0) [endoplasmic reticulum membrane] → 0.889481 triglyceride backbone [endoplasmic reticulum membrane] + 0.568965 C18:0 chain [cytoplasm] + 0.282467 C18:1 chain [cytoplasm]
   Note: pseudo-reaction part of the SLIMEr formalism (PR #112); units in mg/gDWh

93. triglyceride (1-18:1, 2-16:1, 3-18:0) [endoplasmic reticulum membrane] SLIME rxn
   triglyceride (1-18:1, 2-16:1, 3-18:0) [endoplasmic reticulum membrane] → 0.859411 triglyceride backbone [endoplasmic reticulum membrane] + 0.254413 C16:1 chain [cytoplasm] + 0.284483 C18:0 chain [cytoplasm] + 0.282467 C18:1 chain [cytoplasm]
   Note: pseudo-reaction part of the SLIMEr formalism (PR #112); units in mg/gDWh

94. triglyceride (1-18:1, 2-18:1, 3-18:0) [endoplasmic reticulum membrane] SLIME rxn
   triglyceride (1-18:1, 2-18:1, 3-18:0) [endoplasmic reticulum membrane] → 0.887465 triglyceride backbone [endoplasmic reticulum membrane] + 0.284483 C18:0 chain [cytoplasm] + 0.564934 C18:1 chain [cytoplasm]
   Note: pseudo-reaction part of the SLIMEr formalism (PR #112); units in mg/gDWh

95. triglyceride (1-16:0, 2-16:1, 3-18:1) [endoplasmic reticulum membrane] SLIME rxn
   triglyceride (1-16:0, 2-16:1, 3-18:1) [endoplasmic reticulum membrane] → 0.831358 triglyceride backbone [endoplasmic reticulum membrane] + 0.256429 C16:0 chain [cytoplasm] + 0.254413 C16:1 chain [cytoplasm] + 0.282467 C18:1 chain [cytoplasm]
   Note: pseudo-reaction part of the SLIMEr formalism (PR #112); units in mg/gDWh